Cardiolipin Biosynthesis CL(i-14:0/17:0/18:0/i-20:0) (PW239160)

Organism: Homo sapiens
Category: Metabolic

Description
Cardiolipin (CL) is an important component of the inner mitochondrial membrane where it constitutes about 20% of the total lipid composition. It is essential for the optimal function of numerous enzymes that are involved in mitochondrial energy metabolism (Wikipedia). Cardiolipin biosynthesis occurs mainly in the mitochondria, but there also exists an alternative synthesis route for CDP-diacylglycerol that takes place in the endoplasmic reticulum. This second route may supplement this pathway. All membrane-localized enzymes are coloured dark green in the image. First, dihydroxyacetone phosphate (or glycerone phosphate) from glycolysis is used by the cytosolic enzyme glycerol-3-phosphate dehydrogenase [NAD(+)] to synthesize sn-glycerol 3-phosphate. Second, the mitochondrial outer membrane enzyme glycerol-3-phosphate acyltransferase esterifies an acyl-group to the sn-1 position of sn-glycerol 3-phosphate to form 1-acyl-sn-glycerol 3-phosphate (lysophosphatidic acid or LPA). Third, the enzyme 1-acyl-sn-glycerol-3-phosphate acyltransferase converts LPA into phosphatidic acid (PA or 1,2-diacyl-sn-glycerol 3-phosphate) by esterifying an acyl-group to the sn-2 position of the glycerol backbone. PA is then transferred to the inner mitochondrial membrane to continue cardiolipin synthesis. Fourth, magnesium-dependent phosphatidate cytidylyltransferase catalyzes the conversion of PA into CDP-diacylglycerol. Fifth, CDP-diacylglycerol--glycerol-3-phosphate 3-phosphatidyltransferase synthesizes phosphatidylglycerophosphate (PGP). Sixth, phosphatidylglycerophosphatase and protein-tyrosine phosphatase dephosphorylates PGP to form phosphatidylglycerol (PG). Last, cardiolipin synthase catalyzes the synthesis of cardiolipin by transferring a phosphatidyl group from a second CDP-diacylglycerol to PG. It requires a divalent metal cation cofactor.

Reactions among these elements
1. Dihydroxyacetone phosphate + NADH => Glycerol 3-phosphate + NAD; enzyme: Glycerol-3-phosphate dehydrogenase [NAD(+)], cytoplasmic (GPD1)
2. Isotetradecanoyl-CoA + Glycerol 3-phosphate => Coenzyme A + LysoPA(i-14:0/0:0); enzyme: Glycerol-3-phosphate acyltransferase (GPAM)

Proteins
Glycerol-3-phosphate dehydrogenase [NAD(+)], cytoplasmic (GPD1, P21695); 1-Acyl-sn-glycerol-3-phosphate acyltransferase epsilon (AGPAT5, Q9NUQ2); Phosphatidate cytidylyltransferase 2 (CDS2, O95674); CDP-diacylglycerol--glycerol-3-phosphate 3-phosphatidyltransferase, mitochondrial (PGS1, Q32NB8); Phosphatidylglycerophosphatase and protein-tyrosine phosphatase 1 (PTPMT1, Q8WUK0); Cardiolipin synthase (CRLS1, Q9UJA2); Glycerol-3-phosphate acyltransferase

Genes in the diagram
GPAM

Metabolites
Coenzyme A; Cytidine monophosphate; Cytidine triphosphate; Dihydroxyacetone phosphate; Glycerol 3-phosphate; Heptadecanoyl-CoA; Hydrogen Ion; Isotetradecanoyl-CoA; LysoPA(i-14:0/0:0); NAD; NADH; PG(16:0/16:0); Phosphate; Pyrophosphate; Water

References
PMID 16678169, PMID 21173190, PMID 22409430, PMID 16460752